Path2Models BMID000000141549: Citrate cycle (TCA cycle)
Organism: Aquifex aeolicus (strain VF5)
23 reactions and 28 genes.
The model assigns no subsystems; reactions are grouped by the KEGG pathway of their KEGG reaction, so a group may be only a fragment of its pathway. Arrows are two-way because the pipeline did not curate directions.

reaction | equation | compartment | EC | gene rule | PMID
MNXR5404_i: oxalosuccinate carboxy-lyase (2-oxoglutarate-forming) | H(+) + oxalatosuccinate(3-) ⇌ CO(2) + 2-oxoglutarate | intracellular | 1.1.1.41, 1.1.1.42, 4.1.1.- | aq_1512 or MetaCyc_GJBH_1087_MONOMER | -
MNXR31728_i: Isocitrate:NAD+ oxidoreductase (decarboxylating) | NAD(+) + isocitrate(3-) ⇌ NADH(2-) + CO(2) + 2-oxoglutarate | intracellular | 1.1.1.286, 1.1.1.41 | aq_1512 | -
MNXR3972_i: 2-oxoglutarate:ferredoxin oxidoreductase (decarboxylating) | 2 H(+) + CO(2) + 2 reduced ferredoxin + succinyl-CoA(5-) ⇌ CoA + 2 oxidized ferredoxin + 2-oxoglutarate | intracellular | 1.2.7.3 | aq_736 | -
MNXR59171_i: R00621 | 2 H(+) + 2-oxoglutarate + Thiamine diphosphate ⇌ CO(2) + 3-Carboxy-1-hydroxypropyl-ThPP | intracellular | 1.2.4.2 | aq_736 | -
MNXR59473_i: R03316 | [Dihydrolipoyllysine-residue succinyltransferase] S-succinyldihydrolipoyllysine + Thiamine diphosphate ⇌ 3-Carboxy-1-hydroxypropyl-ThPP + Enzyme N6-(lipoyl)lysine | intracellular | 1.2.4.2 | aq_736 | -
MNXR60456_i: enzyme N6-(dihydrolipoyl)lysine:NAD+ oxidoreductase | H(+) + NADH(2-) + Enzyme N6-(lipoyl)lysine ⇌ dihydrolipoylprotein + NAD(+) | intracellular | 1.8.1.4 | aq_736 or aq_1167 or aq_1168 or aq_1169 or aq_1195 or aq_1196 or aq_1200 | -
MNXR15076_i: succinyl-CoA:enzyme N6-(dihydrolipoyl)lysine S-succinyltransferase | dihydrolipoylprotein + succinyl-CoA(5-) ⇌ CoA + [Dihydrolipoyllysine-residue succinyltransferase] S-succinyldihydrolipoyllysine | intracellular | 2.3.1.61 | aq_736 | -
MNXR15075_i: acetyl-CoA:enzyme N6-(dihydrolipoyl)lysine S-acetyltransferase | dihydrolipoylprotein + acetyl-CoA(4-) ⇌ CoA + [Dihydrolipoyllysine-residue acetyltransferase] S-acetyldihydrolipoyllysine | intracellular | 2.3.1.12 | aq_736 or aq_1167 or aq_1168 or aq_1169 or aq_1195 or aq_1196 or aq_1200 | -
MNXR59470_i: R03270 | H(+) + [Dihydrolipoyllysine-residue acetyltransferase] S-acetyldihydrolipoyllysine + Thiamine diphosphate ⇌ 2-Hydroxyethyl-ThPP + Enzyme N6-(lipoyl)lysine | intracellular | 1.2.4.1 | aq_736 or aq_1167 or aq_1168 or aq_1169 or aq_1195 or aq_1196 or aq_1200 | -
MNXR59103_i: pyruvate:thiamin diphosphate acetaldehydetransferase (decarboxylating) | H(+) + H(+) + pyruvate + Thiamine diphosphate ⇌ CO(2) + 2-Hydroxyethyl-ThPP | intracellular | 1.2.4.1, 2.2.1.6, 4.1.1.1 | aq_1851 or aq_451 or aq_736 or aq_1167 or aq_1168 or aq_1169 or aq_1195 or aq_1196 or aq_1200 | -
MNXR56605_i: pyruvate:ferredoxin 2-oxidoreductase (CoA-acetylating) | H(+) + CO(2) + reduced ferredoxin + acetyl-CoA(4-) ⇌ CoA + oxidized ferredoxin + pyruvate | intracellular | 1.2.7.-, 1.2.7.1 | aq_1167 or aq_1168 or aq_1169 or aq_1195 or aq_1196 or aq_1200 or aq_736 | -
MNXR4112_i: Pyruvate:carbon-dioxide ligase (ADP-forming) | pyruvate + ATP + bicarbonate ⇌ H(+) + oxaloacetate + ADP + phosphate | intracellular | 6.4.1.1 | aq_1470 or aq_1517 or aq_1520 or aq_1614 | -
MNXR3464_i: (S)-malate:NAD+ oxidoreductase | H(+) + NADH(2-) + oxaloacetate ⇌ NAD(+) + (S)-malate | intracellular | 1.1.1.299, 1.1.1.37, 1.1.1.38 | aq_1665 or aq_1782 | -
MNXR2338_i: (S)-malate hydro-lyase (fumarate-forming) | H2O + fumarate(2-) ⇌ (S)-malate | intracellular | 4.2.1.2 | aq_1679 or aq_1780 or MetaCyc_GJBH_1275_MONOMER | -
MNXR1298_i: acetyl-CoA:oxaloacetate C-acetyltransferase (thioester-hydrolysing) | H2O + acetyl-CoA(4-) + oxaloacetate ⇌ H(+) + CoA + citrate | intracellular | 2.3.3.1, 2.3.3.3, 4.1.3.7 | MetaCyc_GJBH_116_MONOMER | -
MNXR443_i: citrate hydro-lyase (cis-aconitate-forming) | H2O + cis-aconitate(3-) ⇌ citrate | intracellular | 4.2.1.3, 4.2.1.4 | aq_1784 or MetaCyc_GJBH_1277_MONOMER | -
MNXR4383_i: ATP:oxaloacetate carboxy-lyase (transphosphorylating;phosphoenolpyruvate-forming) | CO(2) + ADP + phosphoenolpyruvate ⇌ ATP + oxaloacetate | intracellular | 4.1.1.49 | - | -
MNXR35657_i: Isocitrate:NADP+ oxidoreductase | H(+) + oxalatosuccinate(3-) + NADPH ⇌ NADP(+) + isocitrate(3-) | intracellular | 1.1.1.42 | aq_1512 | -
MNXR30609_i: isocitrate hydro-lyase (cis-aconitate-forming) | H2O + cis-aconitate(3-) ⇌ isocitrate(3-) | intracellular | 4.2.1.3 | aq_1784 | -
MNXR4958_i: Succinate:CoA ligase (ADP-forming) | ADP + phosphate + succinyl-CoA(5-) ⇌ CoA + succinate(2-) + ATP | intracellular | 6.2.1.4, 6.2.1.5 | aq_1620 or aq_1622 | -
MNXR55927_i: Succinate:CoA ligase (GDP-forming) | H(+) + CoA + succinate(2-) + GTP ⇌ GDP(2-) + phosphate + succinyl-CoA(5-) | intracellular | 6.2.1.4 | aq_1620 or aq_1622 | -
MNXR59181_i: Succinate:CoA ligase (IDP-forming) | H(+) + phosphate + IDP + succinyl-CoA(5-) ⇌ CoA + succinate(2-) + ITP(3-) | intracellular | 6.2.1.4 | aq_1620 or aq_1622 | -
MNXR35686_i: Succinate:ubiquinone oxidoreductase | succinate(2-) + Ubiquinone ⇌ Ubiquinol + fumarate(2-) | intracellular | 1.3.5.1 | aq_553 or aq_594 or aq_655 | -

Genes: aq_736, aq_1167, aq_1168, aq_1169, aq_1195, aq_1196, aq_1200, aq_1620, aq_1622, aq_1512, MetaCyc_GJBH_1087_MONOMER, aq_1679, aq_1780, MetaCyc_GJBH_1275_MONOMER, aq_1784, MetaCyc_GJBH_1277_MONOMER, aq_1665, aq_1782, aq_1470, aq_1517, aq_1520, aq_1614, aq_1851, aq_451, aq_553, aq_594, aq_655, MetaCyc_GJBH_116_MONOMER